complete metabolite info (LewisLabUCSD/celegans_reconciliation): tryptophan metabolism, fatty acid degradation
Organism: an organism or community that the file does not name
4 reactions and 11 genes.

1. (S)-3-Hydroxybutanoyl-CoA hydro-lyase, EC 4.2.1.17
   Carbonic acid [extracellular space] + Crotonoyl-CoA [cytosol] <-> (S)-3-Hydroxybutanoyl-CoA [mitochondrion]
   Genes: (ech-7) or (ech-6) or (ech-5) or (ech-3) or (ech-1)
   Note: proteins: Y105E8A.4, T05G5.6, F56B3.5, F43H9.1, C29F3.1

2. (S)-3-Hydroxybutanoyl-CoA:NAD+ oxidoreductase, EC 1.1.1.35
   Sodium [cytosol] + (S)-3-Hydroxybutanoyl-CoA [mitochondrion] <-> L-Gulono-1,4-lactone [cytosol] + Naclys [cytosol] + Acetoacetyl-CoA [mitochondrion]
   Genes: (F54C8.1) or (ech-9) or (B0272.3)
   Note: proteins: F54C8.1, F01G10.3, B0272.3

3. (S)-3-Hydroxybutanoyl-CoA hydro-lyase, EC 4.2.1.17
   h_i [cytosol] + ATP C10H12N5O13P3 [nucleus] <-> (S)-3-Hydroxybutanoyl-CoA [cytosol]
   Genes: (ech-7) or (T08B2.7) or (ech-6) or (ech-5) or (ech-3) or (ech-1)
   Note: proteins: Y105E8A.4, MONOMER909-4469, T05G5.6, F56B3.5, F43H9.1, C29F3.1

4. (S)-3-Hydroxybutanoyl-CoA:NAD+ oxidoreductase, EC 1.1.1.35
   N4 Acetylaminobutanal [cytosol] + (S)-3-Hydroxybutanoyl-CoA [cytosol] <-> Guanine [mitochondrion] + Nicotinate [extracellular space] + Acetoacetyl-CoA [cytosol]
   Genes: (hacd-1) or (F54C8.1) or (ech-9) or (ech-8) or (B0272.3)
   Note: proteins: R09B5.6, F54C8.1, F01G10.3, F01G10.2, B0272.3

Genes: F54C8.1, ech-9, B0272.3, hacd-1, ech-8, ech-7, ech-6, ech-5, ech-3, ech-1, T08B2.7